AGORA2 Staphylococcus aureus M0673: Valine, leucine, and isoleucine metabolism
Organism: Staphylococcus aureus M0673
33 reactions and 26 genes.

1. (S)-2-methylbutanoyl-CoA:enzyme N6-(dihydrolipoyl)lysine S-(2-methylbutanoyl)transferase (2MEBCOADH), EC 2.3.1.168
   2-methylbutanoyl-CoA(4-) + dihydrolipoamide <-> S-(2-Methylbutanoyl)-dihydrolipoamide + Coenzyme A  (cytosol)
   Genes: B460_RS11070
   MetaNetX MNXR80058

2. 3-methylbutanoyl-CoA:enzyme N6-(dihydrolipoyl)lysine (3MEBCOADH), EC 2.3.1.168
   dihydrolipoamide + Isovaleryl-CoA <-> S-(2-Methylbutanoyl)-dihydrolipoamide + Coenzyme A  (cytosol)
   Genes: B460_RS11070
   MetaNetX MNXR80105

3. LPAMMBT2, EC 1.2.4.4
   2-Methyl-1-hydroxybutyl-TPP + lipoamide <-> S-(2-Methylbutanoyl)-dihydrolipoamide + Thiamine diphosphate  (cytosol)
   Genes: B460_RS11080 and B460_RS11075
   MetaNetX MNXR80309

4. Branched-chain alpha-keto acid dehydrogenase, E1 component, beta subunit (EC 1.2.4.4) (3MOBDC2)
   3-methyl-2-oxobutanoate + proton + Thiamine diphosphate -> 2-Methyl-1-hydroxypropyl-TPP + Carbon dioxide  (cytosol)
   Genes: B460_RS11075 and B460_RS11080
   MetaNetX MNXR75110

5. LPAMMPT, EC 1.2.4.4
   2-Methyl-1-hydroxypropyl-TPP + lipoamide <-> S-(2-Methylpropanoyl)-dihydrolipoamide + Thiamine diphosphate  (cytosol)
   Genes: B460_RS11075 and B460_RS11080
   MetaNetX MNXR80306

6. 2-methylpropanoyl-coa[c]:enzyme N6-(dihydrolipoyl)lysine (DHLCOALT), EC 2.3.1.168
   dihydrolipoamide + isobutyryl-CoA(4-) <-> S-(2-Methylpropanoyl)-dihydrolipoamide + Coenzyme A  (cytosol)
   Genes: B460_RS11070
   MetaNetX MNXR79575

7. 3 methyl 2 oxopentanoate decarboxylase (3MOPDC2), EC 1.2.4.4
   3-methyl-2-oxopentanoate + proton + Thiamine diphosphate -> 2-Methyl-1-hydroxybutyl-TPP + Carbon dioxide  (cytosol)
   Genes: B460_RS11075 and B460_RS11080
   MetaNetX MNXR80308

8. 4-methyl-2-oxopentanoate decarboxylase (4MOPDC2), EC 1.2.4.4
   4-methyl-2-oxopentanoate + proton + Thiamine diphosphate -> 3-Methyl-1-hydroxybutyl-TPP + Carbon dioxide  (cytosol)
   Genes: B460_RS11080 and B460_RS11075
   MetaNetX MNXR75112

9. LPAMMBT, EC 1.2.4.4
   3-Methyl-1-hydroxybutyl-TPP + lipoamide <-> S-(3-Methylbutanoyl)-dihydrolipoamide + Thiamine diphosphate  (cytosol)
   Genes: B460_RS11075 and B460_RS11080
   MetaNetX MNXR80307

10. (S)-2-Aceto-2-hydroxybutanoate pyruvate-lyase (carboxylating) (ACHBPL), EC 2.2.1.6
   2-Oxobutanoate + Hydroxy ethyl Thiamin diphosphate <-> (S)-2-Aceto-2-hydroxybutanoate + Thiamine diphosphate  (cytosol)
   Genes: 1213724.3.1976_6.peg or 1213724.3.1977_7.peg
   MetaNetX MNXR79679

11. (S)-2-Aceto-2-hydroxybutanoate isomerase (2AHBUTI), EC 1.1.1.86, 5.4.99.3
   (S)-2-Aceto-2-hydroxybutanoate <-> (R)-3-Hydroxy-3-methyl-2-oxopentanoate  (cytosol)
   Genes: B460_RS13990
   MetaNetX MNXR76597

12. (R)-2,3-Dihydroxy-3-methylpentanoate:NADP+ oxidoreductase (23DHMPO), EC 1.1.1.86
   (R)-2,3-Dihydroxy-3-methylpentanoate + Nicotinamide adenine dinucleotide phosphate <-> (R)-3-Hydroxy-3-methyl-2-oxopentanoate + proton + Nicotinamide adenine dinucleotide phosphate - reduced  (cytosol)
   Genes: B460_RS13990
   MetaNetX MNXR83171

13. ketol-acid reductoisomerase (2-Acetolactate) (KARA2), EC 1.1.1.86
   (S)-2-Aceto-2-hydroxybutanoate + proton + Nicotinamide adenine dinucleotide phosphate - reduced <-> (R)-2,3-Dihydroxy-3-methylpentanoate + Nicotinamide adenine dinucleotide phosphate  (cytosol)
   Genes: 1213724.3.1978.peg

14. Dihydroxy-acid dehydratase (2,3-dihydroxy-3-methylpentanoate) (DHAD2), EC 4.2.1.9
   (R)-2,3-Dihydroxy-3-methylpentanoate -> 3-methyl-2-oxopentanoate + Water  (cytosol)
   Genes: 1213724.3.1975.peg
   MetaNetX MNXR79704

15. Isoleucine Transaminase (ILETA), EC 2.6.1.42
   2-Oxoglutarate + L-isoleucine <-> 3-methyl-2-oxopentanoate + L-glutamate  (cytosol)
   Genes: 1213724.3.479_18.peg
   Rhea 24804; KEGG R02199; MetaNetX MNXR96228

16. Leucine Transaminase (LEUTA), EC 2.6.1.42, 2.6.1.6, 2.6.1.67
   2-Oxoglutarate + L-leucine <-> 4-methyl-2-oxopentanoate + L-glutamate  (cytosol)
   Genes: 1213724.3.479_18.peg
   Rhea 18324; KEGG R01090; MetaNetX MNXR96229

17. Valine Transaminase (VALTA), EC 2.6.1.42, 2.6.1.6
   2-Oxoglutarate + L-valine <-> 3-methyl-2-oxobutanoate + L-glutamate  (cytosol)
   Genes: 1213724.3.479_18.peg
   KEGG R01214; MetaNetX MNXR96230

18. 3-methyl-2-oxobutanoate synthase (3MOBS), EC 2.3.3.13, 4.1.3.12
   3-Carboxy-3-hydroxy-4-methylpentanoate + Coenzyme A + proton <-> 3-methyl-2-oxobutanoate + Acetyl-CoA + Water  (cytosol)
   Genes: 1213724.3.1979.peg
   MetaNetX MNXR3135

19. pyruvatethiamin diphosphate acetaldehydetransferase (ACLS_a), EC 2.2.1.6
   proton + Pyruvate + Thiamine diphosphate -> Carbon dioxide + Hydroxy ethyl Thiamin diphosphate  (cytosol)
   Genes: B460_RS04755 or (B460_RS13985 and B460_RS13980) or B460_RS14880 or (B460_RS08990 and B460_RS08995)
   MetaNetX MNXR73600

20. 2-Acetolactate pyruvate-lyase (carboxylating) (ACLS_b), EC 2.2.1.6
   (S)-2-Acetolactate + Thiamine diphosphate <-> Hydroxy ethyl Thiamin diphosphate + Pyruvate  (cytosol)
   Genes: 1213724.3.1976_6.peg or 1213724.3.1977_7.peg
   MetaNetX MNXR70454

21. Lipoamide synthase (LPAMS), EC 1.2.4.1
   S-Acetyldihydrolipoamide + Thiamine diphosphate -> Hydroxy ethyl Thiamin diphosphate + lipoamide  (cytosol)
   Genes: B460_RS08990 and B460_RS08995
   MetaNetX MNXR79609

22. (S)-2-methylbutanoyl-CoA:oxygen 2,3-oxidoreductase (ACOAD20), EC 1.3.8.1
   2 2-methylbutanoyl-CoA(4-) + O2 -> 2 2-methylcrotonoyl-CoA(4-) + 2 Water  (cytosol)
   Genes: B460_RS15245 or B460_RS04690
   MetaNetX MNXR79601

23. dihydroxy-acid dehydratase (2,3-dihydroxy-3-methylbutanoate) (DHAD1), EC 4.2.1.9
   (R)-2,3-Dihydroxy-3-methylbutanoate -> 3-methyl-2-oxobutanoate + Water  (cytosol)
   Genes: 1213724.3.1975.peg
   MetaNetX MNXR68691

24. 3 hydroxyisobutyrate dehydrogenase (HIBD), EC 1.1.1.31
   3-hydroxy-2-methylpropanoate + Nicotinamide adenine dinucleotide -> 2-methyl-3-oxopropanoate + proton + Nicotinamide adenine dinucleotide - reduced  (cytosol)
   Genes: B460_RS04970 or B460_RS15550
   MetaNetX MNXR2960

25. (2R,3S)-3-methylmalate:NAD+ oxidoreductase (IPMD2)
   D-erythro-3-Methylmalate + Nicotinamide adenine dinucleotide -> 2-Oxobutanoate + Carbon dioxide + Nicotinamide adenine dinucleotide - reduced  (cytosol)
   Genes: 1213724.3.1980.peg

26. 3-isopropylmalate dehydrogenase (EC 1.1.1.85) (IPMDr)
   3-Carboxy-2-hydroxy-4-methylpentanoate + Nicotinamide adenine dinucleotide <-> 3-Carboxy-4-methyl-2-oxopentanoate + proton + Nicotinamide adenine dinucleotide - reduced  (cytosol)
   Genes: 1213724.3.1980.peg
   MetaNetX MNXR3132

27. 2-Oxo-4-methyl-3-carboxypentanoate decarboxylation (OMCDC), EC 1.1.1.85
   3-Carboxy-4-methyl-2-oxopentanoate + proton -> 4-methyl-2-oxopentanoate + Carbon dioxide  (cytosol)
   MetaNetX MNXR3962

28. 3-isopropylmalate dehydratase (IPPMIa), EC 4.2.1.33
   3-Carboxy-2-hydroxy-4-methylpentanoate <-> 2-Isopropylmaleate + Water  (cytosol)
   Genes: 1213724.3.1981_15.peg or 1213724.3.1982_16.peg
   MetaNetX MNXR3134

29. 2-isopropylmalate hydratase (IPPMIb), EC 4.2.1.33
   2-Isopropylmaleate + Water <-> 3-Carboxy-3-hydroxy-4-methylpentanoate  (cytosol)
   Genes: 1213724.3.1981_15.peg or 1213724.3.1982_16.peg
   MetaNetX MNXR3133

30. ketol-acid reductoisomerase (2,3-dihydroxy-3-methylbutanoate) (KARA1), EC 1.1.1.86
   (R)-2,3-Dihydroxy-3-methylbutanoate + Nicotinamide adenine dinucleotide phosphate <-> (S)-2-Acetolactate + proton + Nicotinamide adenine dinucleotide phosphate - reduced  (cytosol)
   Genes: 1213724.3.1978.peg
   MetaNetX MNXR69294

31. (S)-2-Acetolactate isomerase (ALACI), EC 5.4.99.3, 1.1.1.86
   (S)-2-Acetolactate <-> 2-Oxo-3-hydroxyisovalerate  (cytosol)
   Genes: 1213724.3.1978.peg
   MetaNetX MNXR74397

32. ketol-acid reductoisomerase (2,3-dihydroxy-3-methylbutanoate) (KARA3), EC 1.1.1.86
   (R)-2,3-Dihydroxy-3-methylbutanoate + Nicotinamide adenine dinucleotide phosphate <-> 2-Oxo-3-hydroxyisovalerate + proton + Nicotinamide adenine dinucleotide phosphate - reduced  (cytosol)
   Genes: 1213724.3.1978.peg
   MetaNetX MNXR74267

33. 2-Methylacetyl-CoA thiolase (MACCOAT), EC 2.3.1.16
   2-methylacetoacetyl-CoA(4-) + Coenzyme A -> Acetyl-CoA + Propanoyl-CoA  (cytosol)
   Genes: B460_RS06595 or B460_RS04965 or B460_RS05560
   MetaNetX MNXR342

Genes: B460_RS13990, B460_RS11070, B460_RS11075, B460_RS11080, 1213724.3.1979.peg, 1213724.3.1976_6.peg, 1213724.3.1977_7.peg, B460_RS04755, B460_RS13985, B460_RS13980, B460_RS14880, B460_RS08990, B460_RS08995, B460_RS15245, B460_RS04690, 1213724.3.1978.peg, 1213724.3.1975.peg, B460_RS04970, B460_RS15550, 1213724.3.479_18.peg, 1213724.3.1980.peg, 1213724.3.1981_15.peg, 1213724.3.1982_16.peg, B460_RS06595, B460_RS04965, B460_RS05560